Terpenoid backbone biosynthesis in Helicobacter pylori (strain P12)
Subsystem of Path2Models BMID000000142024, a genome-scale metabolic model of Helicobacter pylori (strain P12). It holds 17 reactions and 20 genes.
The model assigns no subsystems; reactions are grouped by the KEGG pathway of their KEGG reaction, so a group may be only a fragment of its pathway. Arrows are two-way because the pipeline did not curate directions.

reaction | equation | compartment | EC | gene rule | PMID
MNXR341_i: Acetyl-CoA:acetyl-CoA C-acetyltransferase | CoA + acetoacetyl-CoA(4-) <=> 2 acetyl-CoA(4-) | intracellular | 2.3.1.16, 2.3.1.9 | HPP12_0701 | -
MNXR1819_i: 1-Deoxy-D-xylulose-5-phosphate pyruvate-lyase (carboxylating) | H(+) + pyruvate + D-glyceraldehyde 3-phosphate <=> CO(2) + 1-deoxy-D-xylulose 5-phosphate(2-) | intracellular | 2.2.1.7 | HPP12_0348 or MetaCyc_GJ8D_359_MONOMER | -
MNXR1818_i: 1-Deoxy-D-xylulose-5-phosphate isomeroreductase | H(+) + NADPH + 1-deoxy-D-xylulose 5-phosphate(2-) <=> 2-C-methyl-D-erythritol 4-phosphate(2-) + NADP(+) | intracellular | 1.1.1.267 | HPP12_0217 or MetaCyc_GJ8D_224_MONOMER | -
MNXR3483_i: CTP: 2-C-Methyl-D-erythritol 4-phosphate cytidylyltransferase | H(+) + diphosphate(3-) + 4-CDP-2-C-methyl-D-erythritol(2-) <=> H(+) + 2-C-methyl-D-erythritol 4-phosphate(2-) + CTP(3-) | intracellular | 2.7.7.60 | HPP12_0424 or MetaCyc_GJ8D_437_MONOMER | -
MNXR57608_i: dimethyallyl diphosphate:NADP+ oxidoreductase | Dimethylallyl diphosphate + H2O + NADP(+) <=> H(+) + NADPH + 1-hydroxy-2-methyl-2-(E)-butenyl 4-diphosphate | intracellular | 1.17.1.2 | HPP12_1020 or MetaCyc_GJ8D_1048_MONOMER | -
MNXR57061_i: (E)-4-hydroxy-3-methylbut-2-en-1-yl-diphosphate:oxidized ferredoxin oxidoreductase (hydrating) | H(+) + 2-C-methyl-D-erythritol 2,4-cyclic diphosphate(2-) + 2 reduced ferredoxin <=> 2 oxidized ferredoxin + H2O + 1-hydroxy-2-methyl-2-(E)-butenyl 4-diphosphate | intracellular | 1.17.7.1 | HPP12_0638 or MetaCyc_GJ8D_652_MONOMER | -
MNXR55241_i: R08210 | Dimethylallyl diphosphate + H2O + NAD(+) <=> H(+) + NADH(2-) + 1-hydroxy-2-methyl-2-(E)-butenyl 4-diphosphate | intracellular | 1.17.1.2 | HPP12_1020 | -
MNXR57060_i: isopentenyl-diphosphate:NAD(P)+ oxidoreductase | H2O + NADP(+) + Isopentenyl diphosphate <=> H(+) + NADPH + 1-hydroxy-2-methyl-2-(E)-butenyl 4-diphosphate | intracellular | 1.17.1.2 | HPP12_1020 or MetaCyc_GJ8D_1048_MONOMER | -
MNXR55660_i: isopentenyl-diphosphate:NAD+ oxidoreductase | H2O + NAD(+) + Isopentenyl diphosphate <=> H(+) + NADH(2-) + 1-hydroxy-2-methyl-2-(E)-butenyl 4-diphosphate | intracellular | 1.17.1.2 | HPP12_1020 | -
MNXR1102_i: ATP:4-(Cytidine 5'-diphospho)-2-C-methyl-D-erythritol 2-phosphotransferase | H(+) + 4-CDP-2-C-methyl-D-erythritol 2-phosphate + ADP <=> 4-CDP-2-C-methyl-D-erythritol(2-) + ATP | intracellular | 2.7.1.148 | HPP12_1421 or MetaCyc_GJ8D_1464_MONOMER | -
MNXR3474_i: 2-Phospho-4-(cytidine 5'-diphospho)-2-C-methyl-D-erythritol CMP-lyase (cyclizing) | 4-CDP-2-C-methyl-D-erythritol 2-phosphate <=> 2-C-methyl-D-erythritol 2,4-cyclic diphosphate(2-) + CMP | intracellular | 4.6.1.12 | HPP12_0424 or MetaCyc_GJ8D_437_MONOMER | -
MNXR61243_i: CAAX protease | H2O + S-Farnesyl protein <=> a peptide + Protein C-terminal S-farnesyl-L-cysteine | intracellular | 3.4.22.-, 3.4.24.84 | HPP12_1039 | -
MNXR55657_i: Isopentenyl-diphosphate delta3-delta2-isomerase | Dimethylallyl diphosphate <=> Isopentenyl diphosphate | intracellular | 5.3.3.2 | - | -
MNXR55238_i: GPPSYN-RXN | Dimethylallyl diphosphate + Isopentenyl diphosphate <=> Geranyl diphosphate + diphosphate(3-) | intracellular | 2.5.1.1, 2.5.1.10, 2.5.1.29 | HPP12_0926 or MetaCyc_GJ8D_1399_MONOMER | -
MNXR55607_i: Geranyl-diphosphate:isopentenyl-diphosphate geranyltrans-transferase | Geranyl diphosphate + Isopentenyl diphosphate <=> diphosphate(3-) + Farnesyl diphosphate | intracellular | 2.5.1.1, 2.5.1.10, 2.5.1.29 | HPP12_0926 or MetaCyc_GJ8D_1399_MONOMER | -
MNXR55990_i: (2E,6E)-farnesyl-diphosphate:isopentenyl-diphosphate cistransferase (adding 8 isopentenyl units) | Farnesyl diphosphate + 8 Isopentenyl diphosphate <=> 8 diphosphate(3-) + Undecaprenyl diphosphate | intracellular | 2.5.1.31 | HPP12_1187 or MetaCyc_GJ8D_1227_MONOMER | -
MNXR55805_i: (2E,6E)-farnesyl-diphosphate:isopentenyl-diphosphate farnesyltranstransferase (adding 5 isopentenyl units) | Farnesyl diphosphate + 5 Isopentenyl diphosphate <=> 5 diphosphate(3-) + all-trans-Octaprenyl diphosphate | intracellular | 2.5.1.90 | HPP12_0240 or MetaCyc_GJ8D_248_MONOMER | -

Genes: HPP12_0701, HPP12_0348, MetaCyc_GJ8D_359_MONOMER, HPP12_0217, MetaCyc_GJ8D_224_MONOMER, HPP12_0424, MetaCyc_GJ8D_437_MONOMER, HPP12_1421, MetaCyc_GJ8D_1464_MONOMER, HPP12_0638, MetaCyc_GJ8D_652_MONOMER, HPP12_1020, MetaCyc_GJ8D_1048_MONOMER, HPP12_0926, MetaCyc_GJ8D_1399_MONOMER, HPP12_1187, MetaCyc_GJ8D_1227_MONOMER, HPP12_0240, MetaCyc_GJ8D_248_MONOMER, HPP12_1039